One subsystem of Path2Models BMID000000140558, a genome-scale metabolic model of Thermomicrobium roseum (strain ATCC 27502 / DSM 5159 / P-2): 22 reactions and 39 genes.
The model assigns no subsystems; reactions are grouped by the KEGG pathway of their KEGG reaction, so a group may be only a fragment of its pathway. Arrows are two-way because the pipeline did not curate directions.

1. pyruvate:pyruvate acetaldehydetransferase (decarboxylating), EC 2.2.1.6, 4.1.3.18
   H(+) + 2 pyruvate <=> CO(2) + 2-acetyllactate  (intracellular)
   Genes: trd_0363 or trd_0559 or trd_0626 or trd_0627 or trd_0821 or trd_0894 or trd_A0158 or trd_A0806 or MetaCyc_GI0S_2127_MONOMER or MetaCyc_GI0S_2774_MONOMER or MetaCyc_GI0S_814_MONOMER or MetaCyc_GI0S_886_MONOMER or MetaCyc_GI0S_361_MONOMER or MetaCyc_GI0S_621_MONOMER or MetaCyc_GI0S_622_MONOMER

2. 2,3-Dihydroxy-3-methylbutanoate:NADP+ oxidoreductase (isomerizing), EC 1.1.1.86
   H(+) + 2-acetyllactate + NADPH <=> NADP(+) + 2,3-dihydroxy-3-methylbutanoate  (intracellular)
   Genes: trd_0625 or MetaCyc_GI0S_620_MONOMER

3. 2,3-Dihydroxy-3-methylbutanoate hydro-lyase, EC 4.2.1.9
   2,3-dihydroxy-3-methylbutanoate <=> H2O + 3-methyl-2-oxobutanoate  (intracellular)
   Genes: trd_0644 or MetaCyc_GI0S_639_MONOMER

4. L-Valine:2-oxoglutarate aminotransferase, EC 2.6.1.42, 2.6.1.6
   3-methyl-2-oxobutanoate + L-glutamate <=> L-valine zwitterion + 2-oxoglutarate  (intracellular)
   Genes: trd_1610 or trd_1627 or MetaCyc_GI0S_1596_MONOMER or MetaCyc_GI0S_1613_MONOMER

5. 5,10-Methylenetetrahydrofolate:3-methyl-2-oxobutanoate hydroxymethyltransferase, EC 2.1.2.11
   (6R)-5,10-methylenetetrahydrofolate + H2O + 3-methyl-2-oxobutanoate <=> (6S)-5,6,7,8-tetrahydrofolate + 2-dehydropantoate  (intracellular)
   Genes: trd_A0784 or MetaCyc_GI0S_2752_MONOMER

6. (R)-Pantoate:NADP+ 2-oxidoreductase, EC 1.1.1.169
   H(+) + NADPH + 2-dehydropantoate <=> NADP(+) + (R)-pantoate  (intracellular)

7. 5,6-Dihydrouracil:NADP+ oxidoreductase, EC 1.3.1.1, 1.3.1.2
   H(+) + uracil + NADPH <=> NADP(+) + 5,6-dihydrouracil  (intracellular)

8. 5,6-Dihydrouracil amidohydrolase, EC 3.5.2.2
   H2O + 5,6-dihydrouracil <=> H(+) + N-carbamoyl-beta-alaninate  (intracellular)
   Genes: MetaCyc_GI0S_1841_MONOMER or MetaCyc_GI0S_1842_MONOMER

9. N-Carbamoyl-beta-alanine amidohydrolase, EC 3.5.1.6
   2 H(+) + H2O + N-carbamoyl-beta-alaninate <=> CO(2) + beta-alanine zwitterion + NH4(+)  (intracellular)

10. (R)-Pantoate:beta-alanine ligase (AMP-forming), EC 6.3.2.1
   H(+) + diphosphate(3-) + AMP + (R)-pantothenate <=> beta-alanine zwitterion + ATP + (R)-pantoate  (intracellular)
   Genes: trd_A0785 or MetaCyc_GI0S_2753_MONOMER

11. Pantothenate amidohydrolase, EC 3.5.1.22
   H2O + (R)-pantothenate <=> beta-alanine zwitterion + (R)-pantoate  (intracellular)
   Genes: trd_A0785

12. N-[(R)-4'-Phosphopantothenoyl]-L-cysteine carboxy-lyase, EC 4.1.1.36
   H(+) + N-[(R)-4-phosphonatopantothenoyl]-L-cysteinate <=> CO(2) + D-pantetheine 4'-phosphate  (intracellular)
   Genes: trd_0347 or MetaCyc_GI0S_345_MONOMER

13. ATP:pantothenate 4'-phosphotransferase, EC 2.7.1.33, 2.7.1.34
   H(+) + D-pantetheine 4'-phosphate + ADP <=> pantetheine + ATP  (intracellular)
   Genes: trd_1062

14. ATP:pantetheine-4'-phosphate adenylyltransferase, EC 2.7.7.3
   H(+) + ATP + D-pantetheine 4'-phosphate <=> diphosphate(3-) + 3'-dephospho-CoA(2-)  (intracellular)
   Genes: trd_0097 or MetaCyc_GI0S_95_MONOMER

15. ATP:dephospho-CoA 3'-phosphotransferase, EC 2.7.1.24
   H(+) + CoA + ADP <=> ATP + 3'-dephospho-CoA(2-)  (intracellular)
   Genes: trd_1716 or MetaCyc_GI0S_1703_MONOMER

16. Dephospho-CoA nucleotidohydrolase, EC 3.6.1.9
   H2O + 3'-dephospho-CoA(2-) <=> 2 H(+) + AMP + D-pantetheine 4'-phosphate  (intracellular)
   Genes: trd_0097

17. [Acyl-carrier-protein] 4'-pantetheine-phosphohydrolase, EC 3.1.4.14
   H2O + holo-[acyl-carrier protein] <=> apo-[acyl-carrier protein] + D-pantetheine 4'-phosphate  (intracellular)

18. CoA:apo-[acyl-carrier-protein] pantetheinephosphotransferase, EC 2.7.8.-, 2.7.8.7
   CoA + apo-[acyl-carrier protein] <=> adenosine 3',5'-bisphosphate + holo-[acyl-carrier protein]  (intracellular)
   Genes: trd_0814 or MetaCyc_GI0S_807_MONOMER

19. (R)-4'-Phosphopantothenate:L-cysteine ligase, EC 6.3.2.5
   H(+) + diphosphate(3-) + AMP + N-[(R)-4-phosphonatopantothenoyl]-L-cysteinate <=> ATP + (R)-4'-phosphopantothenate + L-cysteine zwitterion  (intracellular)
   Genes: trd_0347

20. (R)-4'-Phosphopantothenate:L-cysteine ligase, EC 6.3.2.5
   (R)-4'-phosphopantothenate + L-cysteine zwitterion + CTP(3-) <=> H(+) + diphosphate(3-) + CMP + N-[(R)-4-phosphonatopantothenoyl]-L-cysteinate  (intracellular)
   Genes: trd_0347 or MetaCyc_GI0S_345_MONOMER

21. ATP:pantothenate 4'-phosphotransferase, EC 2.7.1.33
   H(+) + N-[(R)-4-phosphonatopantothenoyl]-L-cysteinate + ADP <=> ATP + N-[(R)-pantothenoyl]-L-cysteinate  (intracellular)
   Genes: trd_1062

22. ATP:pantothenate 4'-phosphotransferase, EC 2.7.1.33
   H(+) + (R)-4'-phosphopantothenate + ADP <=> ATP + (R)-pantothenate  (intracellular)
   Genes: trd_1062 or MetaCyc_GI0S_1050_MONOMER

Subsystem: Pantothenate and CoA biosynthesis